De Novo Triacylglycerol Biosynthesis TG(21:0/i-16:0/22:0) (SMP0035789, PW036691)

Organism: Homo sapiens
Category: Metabolic

Description
A triglyceride (TG, triacylglycerol, TAG, or triacylglyceride) is an ester derived from glycerol and three fatty acids. Triglycerides are the main constituents of body fat in humans and other animals, as well as vegetable fat. They are also present in the blood to enable the bidirectional transference of adipose fat and blood glucose from the liver, and are a major component of human skin oils. (Wikipedia) De novo biosynthesis of triglycerides is also known as the phosphatidic acid pathway, and it is mainly associated with the liver and adipose tissue. All membrane-localized enzymes are coloured dark green in the image. First, dihydroxyacetone phosphate (or glycerone phosphate) from glycolysis is used by the cytosolic enzyme glycerol-3-phosphate dehydrogenase [NAD(+)] to synthesize sn-glycerol 3-phosphate. Second, the mitochondrial outer membrane enzyme glycerol-3-phosphate acyltransferase esterifies an acyl-group to the sn-1 position of sn-glycerol 3-phosphate to form 1-acyl-sn-glycerol 3-phosphate (lysophosphatidic acid or LPA). The next three steps are localized to the endoplasmic reticulum membrane. The enzyme 1-acyl-sn-glycerol-3-phosphate acyltransferase converts LPA into phosphatidic acid (1,2-diacyl-sn-glycerol 3-phosphate) by esterifying an acyl-group to the sn-2 position of the glycerol backbone. Next, magnesium-dependent phosphatidate phosphatase catalyzes the conversion of phosphatidic acid into diacylglycerol. Last, the enzyme diacylglycerol O-acyltransferase synthesizes triacylglycerol from diacylglycerol and a fatty acyl-CoA.

Reactions and transport
1. NADH + Dihydroxyacetone phosphate + Hydrogen Ion => NAD + Glycerol 3-phosphate; enzyme: Glycerol-3-phosphate dehydrogenase [NAD(+)], cytoplasmic (GPD1)
2. Heneicosanoyl-CoA + Glycerol 3-phosphate => Coenzyme A + LPA(21:0/0:0); enzyme: Glycerol-3-phosphate acyltransferase 1, mitochondrial (GPAM)
3. Isohexadecanoyl-CoA + LPA(21:0/0:0) => Coenzyme A + PA(21:0/i-16:0); enzyme: 1-acyl-sn-glycerol-3-phosphate acyltransferase alpha (AGPAT1)
4. Water + PA(21:0/i-16:0) => DG(21:0/i-16:0/0:0) + Phosphate; enzyme: Phosphatidate phosphatase LPIN1 (LPIN1)
5. DG(21:0/i-16:0/0:0) + Docosanoyl-CoA => Coenzyme A + TG(21:0/i-16:0/22:0); enzyme: Diacylglycerol O-acyltransferase 1 (DGAT1)

Linked pathways
Glycolysis via Dihydroxyacetone phosphate

Proteins
Glycerol-3-phosphate acyltransferase 1, mitochondrial (GPAM, Q9HCL2); Glycerol-3-phosphate dehydrogenase [NAD(+)], cytoplasmic (GPD1, P21695); 1-acyl-sn-glycerol-3-phosphate acyltransferase alpha (AGPAT1, Q99943); Diacylglycerol O-acyltransferase 1 (DGAT1, O75907); Phosphatidate phosphatase LPIN1 (LPIN1, Q14693)

Metabolites
Coenzyme A; DG(21:0/i-16:0/0:0); Dihydroxyacetone phosphate; Docosanoyl-CoA; Glycerol 3-phosphate; Heneicosanoyl-CoA; Hydrogen Ion; Isohexadecanoyl-CoA; LPA(21:0/0:0); NAD; NADH; PA(21:0/i-16:0); Phosphate; TG(21:0/i-16:0/22:0); Water

References
PMID 18238778, PMID 21873652, PMID 16214399, PMID 8944226, PMID 24549054, PMID 7772607, PMID 14702039, PMID 17974005